AGORA2 Staphylococcus aureus subsp aureus Btn1260: Beta-alanine metabolism
Organism: Staphylococcus aureus subsp aureus Btn1260
4 reactions and 3 genes.

reaction | equation | compartment | EC | gene rule | PMID
ABUTD: Aminobutyraldehyde Dehydrogenase | 4-Aminobutanal + H2O + NAD+ → 4-Aminobutanoate + 2 H+ + NADH | cytosol | 1.2.1.-, 1.2.1.19, 1.2.1.3 | SDAG_RS14695 or SDAG_RS13995 | -
ABUTR: 4-Aminobutyraldehyde:nad[c]+ oxidoreductase | 4-Aminobutanal + H2O + NADP+ ⇌ 4-Aminobutanoate + 2 H+ + NADPH | cytosol | 1.2.1.3 | SDAG_RS14695 or SDAG_RS13995 | -
ASP1DC: Aspartate 1-Decarboxylase | L-aspartate + H+ → beta-alanine + CO2 | cytosol | 4.1.1.11, 4.1.1.15 | 585148.3.2383.peg | -
BAMPPALDOX: Beta-Aminopropion Aldehyde:NAD+ Oxidoreductase | beta-Aminopropion aldehyde + H2O + NAD+ → beta-alanine + 2 H+ + NADH | cytosol | - | SDAG_RS13995 or SDAG_RS14695 | -